One subsystem of Model Exported from COBRA Toolbox (emilpaulitz/PCM), a genome-scale metabolic model of Arabidopsis thaliana: 38 reactions and 54 genes.

1. ATP:L-aspartate 4-phosphotransferase, EC 2.7.2.4
   Adenosine 5-triphosphate + Aspartate -> Adenosine 5-diphosphate + Aspartyl-4-phosphate  (chloroplast)
   Genes: EPI10_013968 or lcl_SMMG02000006.1_prot_KAA3468446.1_251

2. ATP:N-acetyl-L-glutamate 5-phosphotransferase, EC 2.7.2.8
   Adenosine 5-triphosphate + H+, proton + N-Acetyl-L-glutamate <-> Adenosine 5-diphosphate + N-Acetyl-L-glutamate 5-phosphate  (chloroplast)

3. N-acetyl-L-glutamate-5-semialdehyde:NADP+ 5-oxidoreductase (phosphrylating), EC 1.2.1.38
   NADP+ + Orthophosphate + H+, proton + N-Acetyl-L-glutamate 5-semialdehyde <-> NADPH + N-Acetyl-L-glutamate 5-phosphate  (chloroplast)
   Genes: EPI10_009950

4. L-Aspartate-4-semialdehyde:NADP+ oxidoreductase (phosphorylating), EC 1.2.1.11
   NADP+ + Orthophosphate + Aspartate 4-semialdehyde <-> NADPH + H+, proton + Aspartyl-4-phosphate  (chloroplast)
   Genes: EPI10_010003

5. oxalosuccinate carboxy-lyase (2-oxoglutarate-forming), EC 1.1.1.42
   Oxalosuccinate <-> CO2, carbon dioxide + alpha-Ketoglutarate, 2-Oxoglutarate + 2 H+, proton  (chloroplast)
   Genes: EPI10_020058

6. L-alanine:2-oxoglutarate aminotransferase, EC 2.6.1.2
   alpha-Ketoglutarate, 2-Oxoglutarate + L-Alanine <-> Pyruvate + Glutamate  (chloroplast)
   Genes: lcl_SMMG02000002.1_prot_KAA3485704.1_1286 or lcl_SMMG02000003.1_prot_KAA3479162.1_526

7. pyruvate:2-oxobutanoate acetaldehydetransferase (decarboxylating), EC 2.2.1.6
   Pyruvate + 2 H+, proton + 2-Oxobutanoate -> CO2, carbon dioxide + (S)-2-Aceto-2-hydroxybutanoate  (chloroplast)
   Genes: lcl_SMMG02000002.1_prot_KAA3485578.1_3554

8. (S)-2-Aceto-2-hydroxybutanoate:NADP+ oxidoreductase (isomerizing), EC 1.1.1.86
   (S)-2-Aceto-2-hydroxybutanoate <-> (R)-3-Hydroxy-3-methyl-2-oxopentanoate  (chloroplast)
   Genes: EPI10_011881 or EPI10_019258 or lcl_SMMG02000003.1_prot_KAA3478660.1_4 or lcl_SMMG02000004.1_prot_KAA3478042.1_577

9. (R)-2,3-Dihydroxy-3-methylpentanoate:NADP+ oxidoreductase (isomerizing), EC 1.1.1.86
   NADP+ + (R)-2,3-Dihydroxy-3-methylpentanoate <-> NADPH + H+, proton + (R)-3-Hydroxy-3-methyl-2-oxopentanoate  (chloroplast)
   Genes: EPI10_011881 or EPI10_019258 or lcl_SMMG02000003.1_prot_KAA3478660.1_4 or lcl_SMMG02000004.1_prot_KAA3478042.1_577

10. Isocitrate:NADP+ oxidoreductase, EC 1.1.1.42
   NADP+ + 2 H+, proton + Isocitrate <-> NADPH + Oxalosuccinate  (chloroplast)
   Genes: EPI10_020058

11. L-Isoleucine:2-oxoglutarate aminotransferase, EC 2.6.1.42
   alpha-Ketoglutarate, 2-Oxoglutarate + H+, proton + L-Isoleucine <-> Glutamate + (S)-3-Methyl-2-oxopentanoic acid  (chloroplast)
   Genes: lcl_SMMG02000005.1_prot_KAA3474079.1_2128

12. L-Aspartate:2-oxoglutarate aminotransferase, EC 2.6.1.1
   alpha-Ketoglutarate, 2-Oxoglutarate + Aspartate <-> Glutamate + Oxaloacetate  (chloroplast)
   Genes: EPI10_009991 or lcl_SMMG02000004.1_prot_KAA3477713.1_906

13. L-Phenylalanine:2-oxoglutarate aminotransferase, EC 2.6.1.1, 2.6.1.9
   alpha-Ketoglutarate, 2-Oxoglutarate + Phenylalanine <-> Glutamate + Phenylpyruvate  (chloroplast)
   Genes: lcl_SMMG02000004.1_prot_KAA3477713.1_906

14. L-Leucine:2-oxoglutarate aminotransferase, EC 2.6.1.42
   alpha-Ketoglutarate, 2-Oxoglutarate + L-Leucine <-> Glutamate + 4-Methyl-2-oxopentanoate  (chloroplast)
   Genes: lcl_SMMG02000005.1_prot_KAA3474079.1_2128

15. L-Valine:2-oxoglutarate aminotransferase, EC 2.6.1.42
   alpha-Ketoglutarate, 2-Oxoglutarate + L-Valine <-> Glutamate + 3-Methyl-2-oxobutanoate  (chloroplast)
   Genes: lcl_SMMG02000005.1_prot_KAA3474079.1_2128

16. N2-Acetyl-L-ornithine:2-oxoglutarate aminotransferase, EC 2.6.1.11
   alpha-Ketoglutarate, 2-Oxoglutarate + H+, proton + N-Acetylornithine <-> Glutamate + N-Acetyl-L-glutamate 5-semialdehyde  (chloroplast)
   Genes: EPI10_019172

17. acetyl-CoA:L-glutamate N-acetyltransferase, EC 2.3.1.1
   [FA0705] CoA 2:0 [Acetyl coenzyme A] + Glutamate + H+, proton <-> CoA + N-Acetyl-L-glutamate  (chloroplast)
   Genes: AT2G37500 [At2g37500] or NAGS2 [At4g37670] or NAGS1 [At2g22910]

18. acetyl-CoA:3-methyl-2-oxobutanoate C-acetyltransferase (thioester-hydrolysing, carboxymethyl-forming);, EC 2.3.3.13
   H2O, water + [FA0705] CoA 2:0 [Acetyl coenzyme A] + 3-Methyl-2-oxobutanoate -> CoA + H+, proton + alpha-Isopropylmalate  (chloroplast)
   Genes: EPI10_006193 or lcl_SMMG02000002.1_prot_KAA3484085.1_1995

19. 2-Isopropylmalate hydro-lyase, EC 4.2.1.33
   2 H+, proton + alpha-Isopropylmalate <-> H2O, water + 2-Isopropylmaleate  (chloroplast)
   Genes: (lcl_SMMG02000002.1_prot_KAA3482614.1_513 or lcl_SMMG02000008.1_prot_KAA3463607.1_1125) and (lcl_SMMG02000012.1_prot_KAA3454507.1_200 or lcl_SMMG02000012.1_prot_KAA3454508.1_201 or lcl_SMMG02000012.1_prot_KAA3455686.1_1504 or lcl_SMMG02000012.1_prot_KAA3455687.1_1503)

20. acetyl-CoA:oxaloacetate C-acetyltransferase (thioester-hydrolysing), EC 2.3.3.1, 2.3.3.3, 2.3.3.5, 2.3.3.16
   H2O, water + [FA0705] CoA 2:0 [Acetyl coenzyme A] + Oxaloacetate -> CoA + H+, proton + Citrate  (chloroplast)

21. 3-Isopropylmalate hydro-lyase, EC 4.2.1.33
   2 H+, proton + (2R,3S)-3-Isopropylmalate <-> H2O, water + 2-Isopropylmaleate  (chloroplast)
   Genes: (lcl_SMMG02000002.1_prot_KAA3482614.1_513 or lcl_SMMG02000008.1_prot_KAA3463607.1_1125) and (lcl_SMMG02000012.1_prot_KAA3454507.1_200 or lcl_SMMG02000012.1_prot_KAA3454508.1_201 or lcl_SMMG02000012.1_prot_KAA3455686.1_1504 or lcl_SMMG02000012.1_prot_KAA3455687.1_1503)

22. citrate hydro-lyase (cis-aconitate-forming), EC 4.2.1.3
   Citrate <-> H2O, water + cis-Aconitate  (chloroplast)
   Genes: EPI10_005703 or EPI10_009359 or EPI10_029234 or lcl_SMMG02000002.1_prot_KAA3483542.1_1451 or lcl_SMMG02000009.1_prot_KAA3461105.1_1571 or lcl_SMMG02000009.1_prot_KAA3462776.1_3271

23. isocitrate hydro-lyase (cis-aconitate-forming), EC 4.2.1.3
   Isocitrate <-> H2O, water + cis-Aconitate  (chloroplast)
   Genes: EPI10_005703 or EPI10_009359 or EPI10_029234 or lcl_SMMG02000002.1_prot_KAA3483542.1_1451 or lcl_SMMG02000009.1_prot_KAA3461105.1_1571 or lcl_SMMG02000009.1_prot_KAA3462776.1_3271

24. (R)-2,3-Dihydroxy-3-methylbutanoate hydro-lyase, EC 4.2.1.9
   (R)-2,3-dihydroxy-3-methylbutanoate <-> H2O, water + 3-Methyl-2-oxobutanoate  (chloroplast)
   Genes: EPI10_007472

25. 2-methylmaleate hydratase;, EC 4.2.1.35
   H2O, water + 2-Methylmaleate -> D-erythro-3-Methylmalate  (chloroplast)
   Genes: GRMZM5G840002_T02.CDS or GRMZM2G370852_T03.CDS or GRMZM2G010044_T01.CDS or GRMZM2G370852_T01.CDS or GRMZM5G840002_T03.CDS or GRMZM5G840002_T01.CDS
   Note: Evidence and GPR from Uniprot or BRENDA

26. (2R,3S)-3-methylmalate:NAD+ oxidoreductase, EC 1.1.1.85
   NADH + CO2, carbon dioxide + 2 H+, proton + 2-Oxobutanoate <-> NAD+ + D-erythro-3-Methylmalate  (chloroplast)
   Genes: IMD1 [At5g14200] or IMD3 [At1g31180] or IMD2 [At1g80560]

27. rxn05109, EC 2.3.3.21
   H2O, water + Pyruvate + [FA0705] CoA 2:0 [Acetyl coenzyme A] + H+, proton -> CoA + (R)-2-Methylmalate  (chloroplast)
   Genes: unknown gene
   Note: Evidence and GPR from Uniprot or BRENDA

28. (R)-2-methylmalate hydro-lyase (2-methylmaleate-forming), EC 4.2.1.35
   (R)-2-Methylmalate -> H2O, water + 2-Methylmaleate  (chloroplast)
   Genes: GRMZM5G840002_T02.CDS or GRMZM2G010044_T03.CDS or GRMZM2G370852_T01.CDS or GRMZM2G010044_T02.CDS or GRMZM2G370852_T03.CDS or GRMZM2G010044_T01.CDS or GRMZM2G010044_T04.CDS or GRMZM5G840002_T03.CDS or GRMZM5G840002_T01.CDS
   Note: Evidence and GPR from Uniprot or BRENDA

29. N2-acetyl-L-ornithine amidohydrolase, EC 3.5.1.14, 3.5.1.16
   H2O, water + N-Acetylornithine -> Acetate + L-Ornithine + H+, proton  (chloroplast)
   Genes: Potri.001G143200 or Potri.003G091100
   Note: Evidence and GPR from Uniprot or BRENDA

30. (2R,3S)-3-isopropylmalate:NAD+ oxidoreductase, EC 1.1.1.85
   NAD+ + H+, proton + (2R,3S)-3-Isopropylmalate -> NADH + (2S)-2-Isopropyl-3-oxosuccinate  (chloroplast)
   Genes: lcl_SMMG02000003.1_prot_KAA3479451.1_833

31. 2-Oxo-4-methyl-3-carboxypentanoate decarboxylation, EC 1.1.1.85
   (2S)-2-Isopropyl-3-oxosuccinate -> CO2, carbon dioxide + H+, proton + 4-Methyl-2-oxopentanoate  (chloroplast)
   Genes: lcl_SMMG02000003.1_prot_KAA3479451.1_833

32. (R)-2,3-Dihydroxy-3-methylbutanoate:NADP+ oxidoreductase (isomerizing), EC 1.1.1.86
   NADP+ + (R)-2,3-dihydroxy-3-methylbutanoate <-> NADPH + H+, proton + 3-Hydroxy-3-methyl-2-oxobutanoic acid  (chloroplast)
   Genes: EPI10_011881 or EPI10_019258 or lcl_SMMG02000003.1_prot_KAA3478660.1_4 or lcl_SMMG02000004.1_prot_KAA3478042.1_577

33. Isocitrate:NADP+ oxidoreductase (decarboxylating), EC 1.1.1.42
   NADP+ + Isocitrate <-> NADPH + CO2, carbon dioxide + alpha-Ketoglutarate, 2-Oxoglutarate  (chloroplast)
   Genes: EPI10_020058

34. 2-oxoglutarate:NAD+ 2-oxidoreductase (CoA-succinylating);, EC 1.2.1.105
   NAD+ + CoA + alpha-Ketoglutarate, 2-Oxoglutarate -> NADH + CO2, carbon dioxide + Succinyl-CoA  (chloroplast)
   Genes: GRMZM2G152958_T02.CDS or GRMZM2G152958_T01.CDS or GRMZM2G145595_T02.CDS or GRMZM2G145595_T01.CDS or GRMZM2G073774_T01.CDS
   Note: Evidence and GPR from Uniprot or BRENDA

35. citrate hydroxymutase, EC 4.2.1.3
   Citrate <-> Isocitrate  (chloroplast)
   Genes: EPI10_005703 or EPI10_009359 or EPI10_029234 or lcl_SMMG02000002.1_prot_KAA3483542.1_1451 or lcl_SMMG02000009.1_prot_KAA3461105.1_1571 or lcl_SMMG02000009.1_prot_KAA3462776.1_3271

36. (2R,3S)-3-isopropylmalate hydro-lyase (2-isopropylmaleate-forming), EC 4.2.1.33
   (2R,3S)-3-Isopropylmalate <-> alpha-Isopropylmalate  (chloroplast)
   Genes: (lcl_SMMG02000002.1_prot_KAA3482614.1_513 or lcl_SMMG02000008.1_prot_KAA3463607.1_1125) and (lcl_SMMG02000012.1_prot_KAA3454507.1_200 or lcl_SMMG02000012.1_prot_KAA3454508.1_201 or lcl_SMMG02000012.1_prot_KAA3455686.1_1504 or lcl_SMMG02000012.1_prot_KAA3455687.1_1503)

37. (R)-2,3-Dihydroxy-3-methylpentanoate hydro-lyase, EC 4.2.1.9
   (R)-2,3-Dihydroxy-3-methylpentanoate -> H2O, water + (S)-3-Methyl-2-oxopentanoic acid  (chloroplast)
   Genes: EPI10_007472

38. (2R,3S)-3-isopropylmalate:NAD+ oxidoreductase, EC 1.1.1.85
   NAD+ + (2R,3S)-3-Isopropylmalate -> NADH + CO2, carbon dioxide + 4-Methyl-2-oxopentanoate  (chloroplast)
   Genes: lcl_SMMG02000003.1_prot_KAA3479451.1_833

Subsystem: 2-Oxocarboxylic acid metabolism